Model Exported from COBRA Toolbox (emilpaulitz/PCM): MetaCyc:L-lysine biosynthesis VI
Organism: an organism or community that the file does not name
14 reactions and 9 genes.

- Adenosine 5-triphosphate + Aspartate + 69.2518 prot_G00353 -> Adenosine 5-diphosphate + Aspartyl-4-phosphate in the chloroplast. ATP:L-aspartate 4-phosphotransferase (EC 2.7.2.4), encoded by ATTaz_0_1G37510.
- NADPH + H+, proton + Aspartyl-4-phosphate + 0.446751 prot_standard -> NADP+ + Orthophosphate + Aspartate 4-semialdehyde in the chloroplast. L-Aspartate-4-semialdehyde:NADP+ oxidoreductase (phosphorylating) (reversible) (EC 1.2.1.11), no gene assigned.
- Pyruvate + Aspartate 4-semialdehyde + 0.0201081 prot_G00407 -> H2O, water + H+, proton + (2S,4S)-4-Hydroxy-2,3,4,5-tetrahydrodipicolinate in the chloroplast. Tetrahydrodipicolinate synthase (EC 4.3.3.7), encoded by ATTaz_0_2G44350.
- H2O, water + Glutamate + H+, proton + 2,3,4,5-Tetrahydrodipicolinate + 0.614898 prot_G00959 -> alpha-Ketoglutarate, 2-Oxoglutarate + Diaminopimelate in the chloroplast. DAP aminotransferase (EC 2.6.1.83), encoded by ATTaz_0_4G40800.
- alpha-Ketoglutarate, 2-Oxoglutarate + Diaminopimelate + 0.614898 prot_G00959 -> H2O, water + Glutamate + H+, proton + 2,3,4,5-Tetrahydrodipicolinate in the chloroplast. LL-2,6-diaminoheptanedioate:2-oxoglutarate aminotransferase (EC 2.6.1.83), encoded by ATTaz_0_4G40800.
- H2O, water + Glutamate + H+, proton + 2,3,4,5-Tetrahydrodipicolinate + 0.614898 prot_G00959 -> alpha-Ketoglutarate, 2-Oxoglutarate + Diaminopimelate in the chloroplast. LL-2,6-diaminoheptanedioate:2-oxoglutarate aminotransferase (reversible) (EC 2.6.1.83), encoded by ATTaz_0_4G40800.
- Diaminopimelate + 0.070395 prot_G00855 -> meso-Diaminopimelate in the chloroplast. LL-2,6-Diaminoheptanedioate 2-epimerase (EC 5.1.1.7), encoded by ATTaz_0_3G49140.
- H+, proton + meso-Diaminopimelate + 0.795243 prot_G00907 -> CO2, carbon dioxide + Lysine in the chloroplast. DAP decarboxylase (EC 4.1.1.20), encoded by ATTaz_0_3G23620.
- H+, proton + meso-Diaminopimelate + 0.804384 prot_G01516 -> CO2, carbon dioxide + Lysine in the chloroplast. DAP decarboxylase (EC 4.1.1.20), encoded by ATTaz_0_5G20130.
- meso-Diaminopimelate + 0.070395 prot_G00855 -> Diaminopimelate in the chloroplast. LL-2,6-Diaminoheptanedioate 2-epimerase (reversible) (EC 5.1.1.7), encoded by ATTaz_0_3G49140.
- NADP+ + Orthophosphate + Aspartate 4-semialdehyde + 0.446751 prot_standard -> NADPH + H+, proton + Aspartyl-4-phosphate in the chloroplast. L-Aspartate-4-semialdehyde:NADP+ oxidoreductase (phosphorylating) (EC 1.2.1.11), no gene assigned.
- Adenosine 5-triphosphate + Aspartate + 42.631 prot_G00843 -> Adenosine 5-diphosphate + Aspartyl-4-phosphate in the chloroplast. ATP:L-aspartate 4-phosphotransferase (EC 2.7.2.4), encoded by ATTaz_0_3G11110.
- Adenosine 5-triphosphate + Aspartate + 69.8682 prot_G01073 -> Adenosine 5-diphosphate + Aspartyl-4-phosphate in the chloroplast. ATP:L-aspartate 4-phosphotransferase (EC 2.7.2.4), encoded by ATTaz_0_4G27040.
- Adenosine 5-triphosphate + Aspartate + 43.3834 prot_G01507 -> Adenosine 5-diphosphate + Aspartyl-4-phosphate in the chloroplast. ATP:L-aspartate 4-phosphotransferase (EC 2.7.2.4), encoded by ATTaz_0_5G21170.